# De Novo Triacylglycerol Biosynthesis TG(18:3(6Z,9Z,12Z)/22:0/22:2(13Z,16Z)) (SMP0091051, PW092071)

Organism: Rattus norvegicus
Category: Metabolic

## Description
A triglyceride (TG, triacylglycerol, TAG, or triacylglyceride) is an ester derived from glycerol and three fatty acids. Triglycerides are the main constituents of body fat in humans and other animals, as well as vegetable fat. They are also present in the blood to enable the bidirectional transference of adipose fat and blood glucose from the liver, and are a major component of human skin oils (Wikipedia). De novo biosynthesis of triglycerides is also known as the phosphatidic acid pathway, and it is mainly associated with the liver and adipose tissue. All membrane-localized enzymes are coloured dark green in the image. First, dihydroxyacetone phosphate (or glycerone phosphate) from glycolysis is used by the cytosolic enzyme glycerol-3-phosphate dehydrogenase [NAD(+)] to synthesize sn-glycerol 3-phosphate. Second, the mitochondrial outer membrane enzyme glycerol-3-phosphate acyltransferase esterifies an acyl-group to the sn-1 position of sn-glycerol 3-phosphate to form 1-acyl-sn-glycerol 3-phosphate (lysophosphatidic acid or LPA). The next three steps are localized to the endoplasmic reticulum membrane. The enzyme 1-acyl-sn-glycerol-3-phosphate acyltransferase converts LPA into phosphatidic acid (1,2-diacyl-sn-glycerol 3-phosphate) by esterifying an acyl-group to the sn-2 position of the glycerol backbone. Next, magnesium-dependent phosphatidate phosphatase catalyzes the conversion of phosphatidic acid into diacylglycerol. Last, the enzyme diacylglycerol O-acyltransferase synthesizes triacylglycerol from diacylglycerol and a fatty acyl-CoA.

## Proteins
Glycerol-3-phosphate dehydrogenase [NAD(+)] (Gpd1l, D3ZAP9); Glycerol-3-phosphate acyltransferase 2, mitochondrial (Gpat2, D3ZI76); 1-acylglycerol-3-phosphate O-acyltransferase 1; Lipin 2; Diacylglycerol O-acyltransferase 1 (Dgat1, Q9ERM3)

## Metabolites
Coenzyme A; DG(18:3(6Z,9Z,12Z)/22:0/0:0); Dihydroxyacetone phosphate; Docosadienoyl-CoA; Docosanoyl-CoA; Glycerol 3-phosphate; Hydrogen Ion; LPA(18:3(6Z,9Z,12Z)/0:0); NAD; NADH; PA(18:3(6Z,9Z,12Z)/22:0); Phosphate; TG(18:3(6Z,9Z,12Z)/22:0/22:2(13Z,16Z)); Water; gamma-Linolenoyl-CoA

## Reactions
1. NADH + Dihydroxyacetone phosphate + Hydrogen Ion => NAD + Glycerol 3-phosphate; catalysed by Glycerol-3-phosphate dehydrogenase [NAD(+)], cytoplasmic (Gpd1l)
2. gamma-Linolenoyl-CoA + Glycerol 3-phosphate => Coenzyme A + LPA(18:3(6Z,9Z,12Z)/0:0); catalysed by Glycerol-3-phosphate acyltransferase 2, mitochondrial (Gpat2)
3. Transport: LPA(18:3(6Z,9Z,12Z)/0:0) [Mitochondrial Outer Membrane] => LPA(18:3(6Z,9Z,12Z)/0:0) [Endoplasmic Reticulum Membrane]
4. LPA(18:3(6Z,9Z,12Z)/0:0) + Docosanoyl-CoA => Coenzyme A + PA(18:3(6Z,9Z,12Z)/22:0); catalysed by 1-acylglycerol-3-phosphate O-acyltransferase 1
5. Water + PA(18:3(6Z,9Z,12Z)/22:0) => DG(18:3(6Z,9Z,12Z)/22:0/0:0) + Phosphate; catalysed by Lipin 2
6. DG(18:3(6Z,9Z,12Z)/22:0/0:0) + Docosadienoyl-CoA => Coenzyme A + TG(18:3(6Z,9Z,12Z)/22:0/22:2(13Z,16Z)); catalysed by Diacylglycerol O-acyltransferase (Dgat1)

## Linked pathways
Glycolysis via Dihydroxyacetone phosphate